One subsystem of AGORA2 Staphylococcus aureus M1063, a genome-scale metabolic model of Staphylococcus aureus M1063, version 2.01: 18 reactions and 3 genes.

1. Hydrolysis of L-alanyl-L-aspartate, EC 3.4.11.23
   L-alanyl-L-aspartate + H2O ⇌ L-alanine + L-aspartate  (cytosol)
   Genes: U5G_RS04315 or U5G_RS12935 or U5G_RS16410
   MetaNetX MNXR63966

2. Hydrolysis of L-alanyl-L-glutamine, EC 3.4.11.23
   L-alanyl-L-glutamine + H2O ⇌ L-alanine + L-glutamine  (cytosol)
   Genes: U5G_RS04315 or U5G_RS12935 or U5G_RS16410
   MetaNetX MNXR63967

3. Hydrolysis of L-alanyl-L-glutamate, EC 3.4.11.23
   L-alanyl-L-glutamate + H2O ⇌ L-alanine + L-glutamate  (cytosol)
   Genes: U5G_RS04315 or U5G_RS12935 or U5G_RS16410
   MetaNetX MNXR46338

4. Hydrolysis of L-alanylglycine, EC 3.4.11.23
   L-alanylglycine + H2O ⇌ L-alanine + Glycine  (cytosol)
   Genes: U5G_RS04315 or U5G_RS12935 or U5G_RS16410
   MetaNetX MNXR63968

5. Hydrolysis of L-alanyl-L-histidine, EC 3.4.11.23
   L-alanyl-L-histidine + H2O ⇌ L-alanine + L-histidine  (cytosol)
   Genes: U5G_RS04315 or U5G_RS12935 or U5G_RS16410
   MetaNetX MNXR63969

6. Hydrolysis of L-alanyl-L-leucine, EC 3.4.11.23
   L-alanyl-L-leucine + H2O ⇌ L-alanine + L-leucine  (cytosol)
   Genes: U5G_RS04315 or U5G_RS12935 or U5G_RS16410
   MetaNetX MNXR14387

7. Hydrolysis of L-alanyl-L-threonine, EC 3.4.11.23
   L-alanyl-L-threonine + H2O ⇌ L-alanine + L-threonine  (cytosol)
   Genes: U5G_RS04315 or U5G_RS12935 or U5G_RS16410
   MetaNetX MNXR80879

8. Hydrolysis of L-methionyl-L-alanine, EC 3.4.11.23
   H2O + L-methionyl-L-alanine ⇌ L-alanine + L-methionine  (cytosol)
   Genes: U5G_RS04315 or U5G_RS12935 or U5G_RS16410
   MetaNetX MNXR80876

9. Hydrolysis of Glycyl-L-methionine, EC 3.4.11.23
   Glycyl-L-methionine + H2O ⇌ Glycine + L-methionine  (cytosol)
   Genes: U5G_RS04315 or U5G_RS12935 or U5G_RS16410
   MetaNetX MNXR63965

10. Hydrolysis of Glycyl-L-asparagine, EC 3.4.11.23
   Glycyl-L-asparagine + H2O ⇌ L-asparagine + Glycine  (cytosol)
   Genes: U5G_RS04315 or U5G_RS12935 or U5G_RS16410
   MetaNetX MNXR63971

11. Hydrolysis of Glycyl-L-aspartate, EC 3.4.11.23
   Glycyl-L-aspartate + H2O ⇌ L-aspartate + Glycine  (cytosol)
   Genes: U5G_RS04315 or U5G_RS12935 or U5G_RS16410
   MetaNetX MNXR63975

12. Hydrolysis of Glycyl-L-glutamine, EC 3.4.11.23
   Glycyl-L-glutamine + H2O ⇌ L-glutamine + Glycine  (cytosol)
   Genes: U5G_RS04315 or U5G_RS12935 or U5G_RS16410
   MetaNetX MNXR63972

13. Hydrolysis of Glycyl-L-glutamate, EC 3.4.11.23
   Glycyl-L-glutamate + H2O ⇌ L-glutamate + Glycine  (cytosol)
   Genes: U5G_RS04315 or U5G_RS12935 or U5G_RS16410
   MetaNetX MNXR63973

14. Hydrolysis of Glycylleucine, EC 3.4.11.2
   Glycylleucine + H2O ⇌ Glycine + L-leucine  (cytosol)
   Genes: U5G_RS04315 or U5G_RS12935 or U5G_RS16410
   MetaNetX MNXR100349

15. Hydrolysis of Glycylphenylalanine, EC 3.4.11.2
   Glycylphenylalanine + H2O ⇌ Glycine + L-phenylalanine  (cytosol)
   Genes: U5G_RS04315 or U5G_RS12935 or U5G_RS16410
   MetaNetX MNXR100357

16. Hydrolysis of Prolylglycine, EC 3.4.13.18
   Glycylproline + H2O ⇌ Glycine + L-proline  (cytosol)
   Genes: U5G_RS04315 or U5G_RS12935 or U5G_RS16410
   MetaNetX MNXR100360

17. Hydrolysis of Glycyl-L-tyrosine, EC 3.4.11.23
   Glycyl-L-tyrosine + H2O ⇌ Glycine + L-tyrosine  (cytosol)
   Genes: U5G_RS04315 or U5G_RS12935 or U5G_RS16410
   MetaNetX MNXR29607

18. Gly-Cys aminopeptidase
   Gly-Cys + H2O → L-cysteine + Glycine  (cytosol)
   Genes: U5G_RS04315 or U5G_RS12935 or U5G_RS16410
   MetaNetX MNXR29604

Subsystem: Peptide metabolism